One subsystem of AGORA2 Acinetobacter nosocomialis NIPH 2119, a genome-scale metabolic model of Acinetobacter nosocomialis NIPH 2119, version 2.01: 131 reactions and 27 genes.

1. 10-methyl-trans-undec-2-enoyl-ACPNAD+ oxidoreductase (A-specific), EC 1.3.1.9
   10-methyl-trans-undec-2-enoyl-ACP + proton + Nicotinamide adenine dinucleotide - reduced -> 10-methyl-undecanoyl-ACP + Nicotinamide adenine dinucleotide  (cytosol)
   Genes: F984_RS15720

2. 10-methyl-undecanoyl-ACPmalonyl-[acyl-carrier-protein] C-acyltransferase (decarboxylating), EC 2.3.1.41
   10-methyl-undecanoyl-ACP + proton + Malonyl-[acyl-carrier protein] -> 12-methyl-3-oxo-tridecanoyl-ACP + acyl carrier protein + Carbon dioxide  (cytosol)
   Genes: F984_RS12520 and unknown gene

3. 12-methyl-3-oxo-tridecanoyl-ACPNADP+ oxidoreductase, EC 1.1.1.100
   12-methyl-3-oxo-tridecanoyl-ACP + proton + Nicotinamide adenine dinucleotide phosphate - reduced <-> 12-methyl-3-hydroxy-tridecanoyl-ACP + Nicotinamide adenine dinucleotide phosphate  (cytosol)
   Genes: F984_RS04460 or F984_RS07275 or F984_RS11470 or F984_RS08650 or F984_RS13620 or F984_RS14305

4. Fatty-acyl-ACP synthase (n-C14:0ACP), reversed
   acyl carrier protein + Carbon dioxide + Water + Myristoyl-ACP (n-C14:0ACP) + 2 Nicotinamide adenine dinucleotide phosphate -> Dodecanoyl-ACP (n-C12:0ACP) + 3 proton + Malonyl-[acyl-carrier protein] + 2 Nicotinamide adenine dinucleotide phosphate - reduced  (cytosol)

5. 3-oxoacyl-[acyl-carrier-protein] synthase (n-C14:0), EC 2.3.1.41
   Dodecanoyl-ACP (n-C12:0ACP) + proton + Malonyl-[acyl-carrier protein] -> 3-Oxotetradecanoyl-[acyl-carrier protein] + acyl carrier protein + Carbon dioxide  (cytosol)
   Genes: (unknown gene and F984_RS12520) or (F984_RS17815 or F984_RS14100)

6. 3-oxoacyl-[acyl-carrier-protein] reductase (n-C14:0), EC 1.1.1.100
   3-Oxotetradecanoyl-[acyl-carrier protein] + proton + Nicotinamide adenine dinucleotide phosphate - reduced <-> (R)-3-Hydroxytetradecanoyl-[acyl-carrier protein] + Nicotinamide adenine dinucleotide phosphate  (cytosol)
   Genes: F984_RS04460 or F984_RS14305 or F984_RS13620 or F984_RS08650 or F984_RS11470 or F984_RS07275

7. 3-hydroxyacyl-[acyl-carrier-protein] dehydratase (n-C14:0), EC 4.2.1.59
   (R)-3-Hydroxytetradecanoyl-[acyl-carrier protein] -> Water + trans-Tetradec-2-enoyl-[acyl-carrier protein]  (cytosol)

8. enoyl-[acyl-carrier-protein] reductase (NADH) (n-C14:0), EC 1.3.1.9
   proton + Nicotinamide adenine dinucleotide - reduced + trans-Tetradec-2-enoyl-[acyl-carrier protein] -> Myristoyl-ACP (n-C14:0ACP) + Nicotinamide adenine dinucleotide  (cytosol)
   Genes: F984_RS15720

9. 3-oxoacyl-[acyl-carrier-protein] synthase (n-C16:0), EC 2.3.1.41
   proton + Malonyl-[acyl-carrier protein] + Myristoyl-ACP (n-C14:0ACP) -> 3-Oxohexadecanoyl-[acyl-carrier protein] + acyl carrier protein + Carbon dioxide  (cytosol)
   Genes: (unknown gene and F984_RS12520) or (F984_RS14100 or F984_RS17815)

10. 3-oxoacyl-[acyl-carrier-protein] reductase (n-C16:0), EC 1.1.1.100
   3-Oxohexadecanoyl-[acyl-carrier protein] + proton + Nicotinamide adenine dinucleotide phosphate - reduced <-> R-3-hydroxypalmitoyl-[acyl-carrier protein] + Nicotinamide adenine dinucleotide phosphate  (cytosol)
   Genes: F984_RS04460 or F984_RS07275 or F984_RS11470 or F984_RS08650 or F984_RS13620 or F984_RS14305

11. 3-oxoacyl-[acyl-carrier-protein] synthase (n-C10:0), EC 2.3.1.41
   proton + Malonyl-[acyl-carrier protein] + Octanoyl-ACP (n-C8:0ACP) -> 3-Oxodecanoyl-[acyl-carrier protein] + acyl carrier protein + Carbon dioxide  (cytosol)
   Genes: (F984_RS12520 and unknown gene) or (F984_RS14100 or F984_RS17815)

12. 3-oxoacyl-[acyl-carrier-protein] reductase (n-C10:0), EC 1.1.1.100
   3-Oxodecanoyl-[acyl-carrier protein] + proton + Nicotinamide adenine dinucleotide phosphate - reduced <-> (R)-3-Hydroxydecanoyl-[acyl-carrier protein] + Nicotinamide adenine dinucleotide phosphate  (cytosol)
   Genes: F984_RS04460 or F984_RS13620 or F984_RS14305 or F984_RS08650 or F984_RS11470 or F984_RS07275

13. 3-hydroxyacyl-[acyl-carrier-protein] dehydratase (n-C10:0), EC 4.2.1.59
   (R)-3-Hydroxydecanoyl-[acyl-carrier protein] -> Water + trans-Dec-2-enoyl-[acyl-carrier protein]  (cytosol)

14. enoyl-[acyl-carrier-protein] reductase (NADH) (n-C10:0), EC 1.3.1.9
   proton + Nicotinamide adenine dinucleotide - reduced + trans-Dec-2-enoyl-[acyl-carrier protein] -> Decanoyl-ACP (n-C10:0ACP) + Nicotinamide adenine dinucleotide  (cytosol)
   Genes: F984_RS15720

15. 3-oxoacyl-[acyl-carrier-protein] synthase (n-C12:0), EC 2.3.1.41
   Decanoyl-ACP (n-C10:0ACP) + proton + Malonyl-[acyl-carrier protein] -> 3-Oxododecanoyl-[acyl-carrier protein] + acyl carrier protein + Carbon dioxide  (cytosol)
   Genes: (F984_RS12520 and unknown gene) or (F984_RS14100 or F984_RS17815)

16. 3-oxoacyl-[acyl-carrier-protein] reductase (n-C12:0), EC 1.1.1.100
   3-Oxododecanoyl-[acyl-carrier protein] + proton + Nicotinamide adenine dinucleotide phosphate - reduced <-> (R)-3-Hydroxydodecanoyl-[acyl-carrier protein] + Nicotinamide adenine dinucleotide phosphate  (cytosol)
   Genes: F984_RS08650 or F984_RS14305 or F984_RS13620 or F984_RS07275 or F984_RS11470 or F984_RS04460

17. 3-hydroxyacyl-[acyl-carrier-protein] dehydratase (n-C12:0), EC 4.2.1.59
   (R)-3-Hydroxydodecanoyl-[acyl-carrier protein] -> Water + trans-Dodec-2-enoyl-[acyl-carrier protein]  (cytosol)

18. enoyl-[acyl-carrier-protein] reductase (NADH) (n-C12:0), EC 1.3.1.9
   proton + Nicotinamide adenine dinucleotide - reduced + trans-Dodec-2-enoyl-[acyl-carrier protein] -> Dodecanoyl-ACP (n-C12:0ACP) + Nicotinamide adenine dinucleotide  (cytosol)
   Genes: F984_RS15720

19. 10-methyl-dodecanoyl-ACPmalonyl-[acyl-carrier-protein] C-acyltransferase (decarboxylating), EC 2.3.1.41
   10-methyl-dodecanoyl-ACP + proton + Malonyl-[acyl-carrier protein] -> 12-methyl-3-oxo-tetra-decanoyl-ACP + acyl carrier protein + Carbon dioxide  (cytosol)
   Genes: F984_RS12520 and unknown gene

20. 12-methyl-3-oxo-tetra-decanoyl-ACPNADP+ oxidoreductase, EC 1.1.1.100
   12-methyl-3-oxo-tetra-decanoyl-ACP + proton + Nicotinamide adenine dinucleotide phosphate - reduced <-> 12-methyl-3-hydroxy-tetra-decanoyl-ACP + Nicotinamide adenine dinucleotide phosphate  (cytosol)
   Genes: F984_RS04460 or F984_RS08650 or F984_RS13620 or F984_RS14305 or F984_RS07275 or F984_RS11470

21. 12-methyl-3-hydroxy-tetra-decanoyl-ACP hydro-lyase, EC 4.2.1.59
   12-methyl-3-hydroxy-tetra-decanoyl-ACP -> 12-methyl-trans-tetra-dec-2-enoyl-ACP + Water  (cytosol)

22. 12-methyl-trans-tetra-dec-2-enoyl-ACPNAD+ oxidoreductase (A-specific), EC 1.3.1.9
   12-methyl-trans-tetra-dec-2-enoyl-ACP + proton + Nicotinamide adenine dinucleotide - reduced -> 12-methyl-tetra-decanoyl-ACP + Nicotinamide adenine dinucleotide  (cytosol)
   Genes: F984_RS15720

23. 12-methyl-tetra-decanoyl-ACPmalonyl-[acyl-carrier-protein] C-acyltransferase (decarboxylating), EC 2.3.1.41
   12-methyl-tetra-decanoyl-ACP + proton + Malonyl-[acyl-carrier protein] -> 14-methyl-3-oxo-hexa-decanoyl-ACP + acyl carrier protein + Carbon dioxide  (cytosol)
   Genes: unknown gene and F984_RS12520

24. 14-methyl-3-oxo-hexa-decanoyl-ACPNADP+ oxidoreductase, EC 1.1.1.100
   14-methyl-3-oxo-hexa-decanoyl-ACP + proton + Nicotinamide adenine dinucleotide phosphate - reduced <-> 14-methyl-3-hydroxy-hexa-decanoyl-ACP + Nicotinamide adenine dinucleotide phosphate  (cytosol)
   Genes: F984_RS04460 or F984_RS11470 or F984_RS07275 or F984_RS13620 or F984_RS14305 or F984_RS08650

25. 14-methyl-3-hydroxy-hexa-decanoyl-ACP hydro-lyase, EC 4.2.1.59
   14-methyl-3-hydroxy-hexa-decanoyl-ACP -> 14-methyl-trans-hexa-dec-2-enoyl-ACP + Water  (cytosol)

26. 14-methyl-trans-hexa-dec-2-enoyl-ACPNAD+ oxidoreductase (A-specific), EC 1.3.1.9
   14-methyl-trans-hexa-dec-2-enoyl-ACP + proton + Nicotinamide adenine dinucleotide - reduced -> 14-methyl-hexa-decanoyl-ACP + Nicotinamide adenine dinucleotide  (cytosol)
   Genes: F984_RS15720

27. 11-methyl-dodecanoyl-ACPmalonyl-[acyl-carrier-protein] C-acyltransferase (decarboxylating), EC 2.3.1.41
   11-methyl-dodecanoyl-ACP + proton + Malonyl-[acyl-carrier protein] -> 13-methyl-3-oxo-tetra-decanoyl-ACP + acyl carrier protein + Carbon dioxide  (cytosol)
   Genes: unknown gene and F984_RS12520

28. 13-methyl-3-oxo-tetra-decanoyl-ACPNADP+ oxidoreductase, EC 1.1.1.100
   13-methyl-3-oxo-tetra-decanoyl-ACP + proton + Nicotinamide adenine dinucleotide phosphate - reduced <-> 13-methyl-3-hydroxy-tetra-decanoyl-ACP + Nicotinamide adenine dinucleotide phosphate  (cytosol)
   Genes: F984_RS04460 or F984_RS07275 or F984_RS11470 or F984_RS08650 or F984_RS13620 or F984_RS14305

29. 13-methyl-3-hydroxy-tetra-decanoyl-ACP hydro-lyase, EC 4.2.1.59
   13-methyl-3-hydroxy-tetra-decanoyl-ACP -> 13-methyl-trans-tetra-dec-2-enoyl-ACP + Water  (cytosol)

30. 13-methyl-trans-tetra-dec-2-enoyl-ACPNAD+ oxidoreductase (A-specific), EC 1.3.1.9
   13-methyl-trans-tetra-dec-2-enoyl-ACP + proton + Nicotinamide adenine dinucleotide - reduced -> 13-methyl-tetra-decanoyl-ACP + Nicotinamide adenine dinucleotide  (cytosol)
   Genes: F984_RS15720

31. 13-methyl-tetra-decanoyl-ACPmalonyl-[acyl-carrier-protein] C-acyltransferase (decarboxylating), EC 2.3.1.41
   13-methyl-tetra-decanoyl-ACP + proton + Malonyl-[acyl-carrier protein] -> 15-methyl-3-oxo-hexa-decanoyl-ACP + acyl carrier protein + Carbon dioxide  (cytosol)
   Genes: unknown gene and F984_RS12520

32. 15-methyl-3-oxo-hexa-decanoyl-ACPNADP+ oxidoreductase, EC 1.1.1.100
   15-methyl-3-oxo-hexa-decanoyl-ACP + proton + Nicotinamide adenine dinucleotide phosphate - reduced <-> 15-methyl-3-hydroxy-hexa-decanoyl-ACP + Nicotinamide adenine dinucleotide phosphate  (cytosol)
   Genes: F984_RS04460 or F984_RS13620 or F984_RS14305 or F984_RS08650 or F984_RS11470 or F984_RS07275

33. 15-methyl-3-hydroxy-hexa-decanoyl-ACP hydro-lyase, EC 4.2.1.59
   15-methyl-3-hydroxy-hexa-decanoyl-ACP -> 15-methyl-trans-hexa-dec-2-enoyl-ACP + Water  (cytosol)

34. 15-methyl-trans-hexa-dec-2-enoyl-ACPNAD+ oxidoreductase (A-specific), EC 1.3.1.9
   15-methyl-trans-hexa-dec-2-enoyl-ACP + proton + Nicotinamide adenine dinucleotide - reduced -> 15-methyl-hexa-decanoyl-ACP + Nicotinamide adenine dinucleotide  (cytosol)
   Genes: F984_RS15720

35. 12-methyl-tridecanoyl-ACPmalonyl-[acyl-carrier-protein] C-acyltransferase (decarboxylating), EC 2.3.1.41
   12-methyl-tridecanoyl-ACP + proton + Malonyl-[acyl-carrier protein] -> 14-methyl-3-oxo-pentadecanoyl-ACP + acyl carrier protein + Carbon dioxide  (cytosol)
   Genes: unknown gene and F984_RS12520

36. 14-methyl-3-oxo-pentadecanoyl-ACPNADP+ oxidoreductase, EC 1.1.1.100
   14-methyl-3-oxo-pentadecanoyl-ACP + proton + Nicotinamide adenine dinucleotide phosphate - reduced <-> 14-methyl-3-hydroxy-pentadecanoyl-ACP + Nicotinamide adenine dinucleotide phosphate  (cytosol)
   Genes: F984_RS08650 or F984_RS13620 or F984_RS14305 or F984_RS07275 or F984_RS11470 or F984_RS04460

37. 3-oxoacyl-[acyl-carrier-protein] synthase (n-C18:0), EC 2.3.1.41
   proton + Malonyl-[acyl-carrier protein] + Palmitoyl-ACP (n-C16:0ACP) -> 3-Oxooctadecanoyl-[acyl-carrier protein] + acyl carrier protein + Carbon dioxide  (cytosol)
   Genes: F984_RS12520 and unknown gene

38. 3-oxoacyl-[acyl-carrier-protein] reductase (n-C18:0), EC 1.1.1.100
   3-Oxooctadecanoyl-[acyl-carrier protein] + proton + Nicotinamide adenine dinucleotide phosphate - reduced <-> (R)-3-Hydroxyoctadecanoyl-[acyl-carrier protein] + Nicotinamide adenine dinucleotide phosphate  (cytosol)
   Genes: F984_RS04460 or F984_RS14305 or F984_RS13620 or F984_RS08650 or F984_RS11470 or F984_RS07275

39. 3-hydroxyacyl-[acyl-carrier-protein] dehydratase (n-C18:0), EC 4.2.1.59
   (R)-3-Hydroxyoctadecanoyl-[acyl-carrier protein] -> Water + trans-octadec-2-enoyl-[acyl-carrier protein]  (cytosol)

40. enoyl-[acyl-carrier-protein] reductase (NADH) (n-C18:0), EC 1.3.1.9
   proton + Nicotinamide adenine dinucleotide - reduced + trans-octadec-2-enoyl-[acyl-carrier protein] -> Nicotinamide adenine dinucleotide + Octadecanoyl-ACP (n-C18:0ACP)  (cytosol)
   Genes: F984_RS15720

41. 2-methylpropionyl-ACPmalonyl-[acyl-carrier-protein] C-acyltransferase (decarboxylating), EC 2.3.1.41
   2-methylpropionyl-ACP,isobutyryl-ACP + proton + Malonyl-[acyl-carrier protein] -> 4-methyl-3-oxo-pentanoyl-ACP + acyl carrier protein + Carbon dioxide  (cytosol)
   Genes: F984_RS12520 and unknown gene

42. 4-methyl-3-oxo-pentanoyl-ACPNADP+ oxidoreductase, EC 1.1.1.100
   4-methyl-3-oxo-pentanoyl-ACP + proton + Nicotinamide adenine dinucleotide phosphate - reduced <-> 4-methyl-3-hydroxy-pentanoyl-ACP + Nicotinamide adenine dinucleotide phosphate  (cytosol)
   Genes: F984_RS11470 or F984_RS07275 or F984_RS14305 or F984_RS13620 or F984_RS08650 or F984_RS04460

43. 3-methylbutanoyl-ACPmalonyl-[acyl-carrier-protein] C-acyltransferase (decarboxylating), EC 2.3.1.41
   3-methylbutanoyl-ACP,isovaleryl-ACP + proton + Malonyl-[acyl-carrier protein] -> 5-methyl-3-oxo-hexanoyl-ACP + acyl carrier protein + Carbon dioxide  (cytosol)
   Genes: F984_RS12520 and unknown gene

44. 5-methyl-3-oxo-hexanoyl-ACPNADP+ oxidoreductase, EC 1.1.1.100
   5-methyl-3-oxo-hexanoyl-ACP + proton + Nicotinamide adenine dinucleotide phosphate - reduced <-> 5-methyl-3-hydroxy-hexanoyl-ACP + Nicotinamide adenine dinucleotide phosphate  (cytosol)
   Genes: F984_RS08650 or F984_RS14305 or F984_RS13620 or F984_RS07275 or F984_RS11470 or F984_RS04460

45. 5-methyl-3-hydroxy-hexanoyl-ACP hydro-lyase, EC 4.2.1.59
   5-methyl-3-hydroxy-hexanoyl-ACP -> 5-methyl-trans-hex-2-enoyl-ACP + Water  (cytosol)

46. 5-methyl-trans-hex-2-enoyl-ACPNAD+ oxidoreductase (A-specific), EC 1.3.1.9
   5-methyl-trans-hex-2-enoyl-ACP + proton + Nicotinamide adenine dinucleotide - reduced -> 5-methyl-hexanoyl-ACP + Nicotinamide adenine dinucleotide  (cytosol)
   Genes: F984_RS15720

47. 5-methyl-hexanoyl-ACPmalonyl-[acyl-carrier-protein] C-acyltransferase (decarboxylating), EC 2.3.1.41
   5-methyl-hexanoyl-ACP + proton + Malonyl-[acyl-carrier protein] -> 7-methyl-3-oxo-octanoyl-ACP + acyl carrier protein + Carbon dioxide  (cytosol)
   Genes: F984_RS12520 and unknown gene

48. 7-methyl-3-oxo-octanoyl-ACPNADP+ oxidoreductase, EC 1.1.1.100
   7-methyl-3-oxo-octanoyl-ACP + proton + Nicotinamide adenine dinucleotide phosphate - reduced <-> 7-methyl-3-hydroxy-octanoyl-ACP + Nicotinamide adenine dinucleotide phosphate  (cytosol)
   Genes: F984_RS08650 or F984_RS14305 or F984_RS13620 or F984_RS07275 or F984_RS11470 or F984_RS04460

49. 7-methyl-3-hydroxy-octanoyl-ACP hydro-lyase, EC 4.2.1.59
   7-methyl-3-hydroxy-octanoyl-ACP -> 7-methyl-trans-oct-2-enoyl-ACP + Water  (cytosol)

50. 7-methyl-trans-oct-2-enoyl-ACPNAD+ oxidoreductase (A-specific), EC 1.3.1.9
   7-methyl-trans-oct-2-enoyl-ACP + proton + Nicotinamide adenine dinucleotide - reduced -> 7-methyl-octanoyl-ACP + Nicotinamide adenine dinucleotide  (cytosol)
   Genes: F984_RS15720

51. 7-methyl-octanoyl-ACPmalonyl-[acyl-carrier-protein] C-acyltransferase (decarboxylating), EC 2.3.1.41
   7-methyl-octanoyl-ACP + proton + Malonyl-[acyl-carrier protein] -> 9-methyl-3-oxo-decanoyl-ACP + acyl carrier protein + Carbon dioxide  (cytosol)
   Genes: unknown gene and F984_RS12520

52. 9-methyl-3-oxo-decanoyl-ACPNADP+ oxidoreductase, EC 1.1.1.100
   9-methyl-3-oxo-decanoyl-ACP + proton + Nicotinamide adenine dinucleotide phosphate - reduced <-> 9-methyl-3-hydroxy-decanoyl-ACP + Nicotinamide adenine dinucleotide phosphate  (cytosol)
   Genes: F984_RS07275 or F984_RS11470 or F984_RS08650 or F984_RS14305 or F984_RS13620 or F984_RS04460

53. 9-methyl-3-hydroxy-decanoyl-ACP hydro-lyase, EC 4.2.1.59
   9-methyl-3-hydroxy-decanoyl-ACP -> 9-methyl-trans-dec-2-enoyl-ACP + Water  (cytosol)

54. 9-methyl-trans-dec-2-enoyl-ACPNAD+ oxidoreductase (A-specific), EC 1.3.1.9
   9-methyl-trans-dec-2-enoyl-ACP + proton + Nicotinamide adenine dinucleotide - reduced -> 9-methyl-decanoyl-ACP + Nicotinamide adenine dinucleotide  (cytosol)
   Genes: F984_RS15720

55. 9-methyl-decanoyl-ACPmalonyl-[acyl-carrier-protein] C-acyltransferase (decarboxylating), EC 2.3.1.41
   9-methyl-decanoyl-ACP + proton + Malonyl-[acyl-carrier protein] -> 11-methyl-3-oxo-dodecanoyl-ACP + acyl carrier protein + Carbon dioxide  (cytosol)
   Genes: unknown gene and F984_RS12520

56. 11-methyl-3-oxo-dodecanoyl-ACPNADP+ oxidoreductase, EC 1.1.1.100
   11-methyl-3-oxo-dodecanoyl-ACP + proton + Nicotinamide adenine dinucleotide phosphate - reduced <-> 11-methyl-3-hydroxy-dodecanoyl-ACP + Nicotinamide adenine dinucleotide phosphate  (cytosol)
   Genes: F984_RS08650 or F984_RS13620 or F984_RS14305 or F984_RS07275 or F984_RS11470 or F984_RS04460

57. 11-methyl-3-hydroxy-dodecanoyl-ACP hydro-lyase, EC 4.2.1.59
   11-methyl-3-hydroxy-dodecanoyl-ACP -> 11-methyl-trans-dodec-2-enoyl-ACP + Water  (cytosol)

58. 11-methyl-trans-dodec-2-enoyl-ACPNAD+ oxidoreductase (A-specific), EC 1.3.1.9
   11-methyl-trans-dodec-2-enoyl-ACP + proton + Nicotinamide adenine dinucleotide - reduced -> 11-methyl-dodecanoyl-ACP + Nicotinamide adenine dinucleotide  (cytosol)
   Genes: F984_RS15720

59. 4-methyl-3-oxo-hexanoyl-ACPmalonyl-[acyl-carrier-protein] C-acyltransferase (decarboxylating), EC 2.3.1.41
   2-methylbutanoyl-ACP,2-methylbutyryl-ACP + proton + Malonyl-[acyl-carrier protein] -> 4-methyl-3-oxo-hexanoyl-ACP + acyl carrier protein + Carbon dioxide  (cytosol)
   Genes: F984_RS12520 and unknown gene

60. 4-methyl-3-oxo-hexanoyl-ACPNADP+ oxidoreductase, EC 1.1.1.100
   4-methyl-3-oxo-hexanoyl-ACP + proton + Nicotinamide adenine dinucleotide phosphate - reduced <-> 4-methyl-3-hydroxy-hexanoyl-ACP + Nicotinamide adenine dinucleotide phosphate  (cytosol)
   Genes: F984_RS04460 or F984_RS13620 or F984_RS14305 or F984_RS08650 or F984_RS11470 or F984_RS07275

61. 4-methyl-3-hydroxy-hexanoyl-ACP hydro-lyase, EC 4.2.1.59
   4-methyl-3-hydroxy-hexanoyl-ACP -> 4-methyl-trans-hex-2-enoyl-ACP + Water  (cytosol)

62. 4-methyl-trans-hex-2-enoyl-ACPNAD+ oxidoreductase (A-specific), EC 1.3.1.9
   4-methyl-trans-hex-2-enoyl-ACP + proton + Nicotinamide adenine dinucleotide - reduced -> 4-methyl-hexanoyl-ACP + Nicotinamide adenine dinucleotide  (cytosol)
   Genes: F984_RS15720

63. 4-methyl-hexanoyl-ACPmalonyl-[acyl-carrier-protein] C-acyltransferase (decarboxylating), EC 2.3.1.41
   4-methyl-hexanoyl-ACP + proton + Malonyl-[acyl-carrier protein] -> 6-methyl-3-oxo-octanoyl-ACP + acyl carrier protein + Carbon dioxide  (cytosol)
   Genes: F984_RS12520 and unknown gene

64. 6-methyl-3-oxo-octanoyl-ACPNADP+ oxidoreductase, EC 1.1.1.100
   6-methyl-3-oxo-octanoyl-ACP + proton + Nicotinamide adenine dinucleotide phosphate - reduced <-> 6-methyl-3-hydroxy-octanoyl-ACP + Nicotinamide adenine dinucleotide phosphate  (cytosol)
   Genes: F984_RS04460 or F984_RS14305 or F984_RS13620 or F984_RS08650 or F984_RS11470 or F984_RS07275

65. 6-methyl-3-hydroxy-octanoyl-ACP hydro-lyase, EC 4.2.1.59
   6-methyl-3-hydroxy-octanoyl-ACP -> 6-methyl-trans-oct-2-enoyl-ACP + Water  (cytosol)

66. 6-methyl-trans-oct-2-enoyl-ACPNAD+ oxidoreductase (A-specific), EC 1.3.1.9
   6-methyl-trans-oct-2-enoyl-ACP + proton + Nicotinamide adenine dinucleotide - reduced -> 6-methyl-octanoyl-ACP + Nicotinamide adenine dinucleotide  (cytosol)
   Genes: F984_RS15720

67. 6-methyl-octanoyl-ACPmalonyl-[acyl-carrier-protein] C-acyltransferase (decarboxylating), EC 2.3.1.41
   6-methyl-octanoyl-ACP + proton + Malonyl-[acyl-carrier protein] -> 8-methyl-3-oxo-decanoyl-ACP + acyl carrier protein + Carbon dioxide  (cytosol)
   Genes: unknown gene and F984_RS12520

68. 8-methyl-3-oxo-decanoyl-ACPNADP+ oxidoreductase, EC 1.1.1.100
   8-methyl-3-oxo-decanoyl-ACP + proton + Nicotinamide adenine dinucleotide phosphate - reduced <-> 8-methyl-3-hydroxy-decanoyl-ACP + Nicotinamide adenine dinucleotide phosphate  (cytosol)
   Genes: F984_RS04460 or F984_RS14305 or F984_RS13620 or F984_RS08650 or F984_RS11470 or F984_RS07275

69. 8-methyl-3-hydroxy-decanoyl-ACP hydro-lyase, EC 4.2.1.59
   8-methyl-3-hydroxy-decanoyl-ACP -> 8-methyl-trans-dec-2-enoyl-ACP + Water  (cytosol)

70. 8-methyl-trans-dec-2-enoyl-ACPNAD+ oxidoreductase (A-specific), EC 1.3.1.9
   8-methyl-trans-dec-2-enoyl-ACP + proton + Nicotinamide adenine dinucleotide - reduced -> 8-methyl-decanoyl-ACP + Nicotinamide adenine dinucleotide  (cytosol)
   Genes: F984_RS15720

71. 8-methyl-decanoyl-ACPmalonyl-[acyl-carrier-protein] C-acyltransferase (decarboxylating), EC 2.3.1.41
   8-methyl-decanoyl-ACP + proton + Malonyl-[acyl-carrier protein] -> 10-methyl-3-oxo-dodecanoyl-ACP + acyl carrier protein + Carbon dioxide  (cytosol)
   Genes: unknown gene and F984_RS12520

72. 10-methyl-3-oxo-dodecanoyl-ACPNADP+ oxidoreductase, EC 1.1.1.100
   10-methyl-3-oxo-dodecanoyl-ACP + proton + Nicotinamide adenine dinucleotide phosphate - reduced <-> 10-methyl-3-hydroxy-dodecanoyl-ACP + Nicotinamide adenine dinucleotide phosphate  (cytosol)
   Genes: F984_RS04460 or F984_RS11470 or F984_RS07275 or F984_RS13620 or F984_RS14305 or F984_RS08650

73. 10-methyl-3-hydroxy-dodecanoyl-ACP hydro-lyase, EC 4.2.1.59
   10-methyl-3-hydroxy-dodecanoyl-ACP -> 10-methyl-trans-dodec-2-enoyl-ACP + Water  (cytosol)

74. 10-methyl-trans-dodec-2-enoyl-ACPNAD+ oxidoreductase (A-specific), EC 1.3.1.9
   10-methyl-trans-dodec-2-enoyl-ACP + proton + Nicotinamide adenine dinucleotide - reduced -> 10-methyl-dodecanoyl-ACP + Nicotinamide adenine dinucleotide  (cytosol)
   Genes: F984_RS15720

75. 4-methyl-pentanoyl-ACPmalonyl-[acyl-carrier-protein] C-acyltransferase (decarboxylating), EC 2.3.1.41
   4-methyl-pentanoyl-ACP + proton + Malonyl-[acyl-carrier protein] -> 6-methyl-3-oxo-heptanoyl-ACP + acyl carrier protein + Carbon dioxide  (cytosol)
   Genes: F984_RS12520 and unknown gene

76. 6-methyl-3-oxo-heptanoyl-ACPNADP+ oxidoreductase, EC 1.1.1.100
   6-methyl-3-oxo-heptanoyl-ACP + proton + Nicotinamide adenine dinucleotide phosphate - reduced <-> 6-methyl-3-hydroxy-heptanoyl-ACP + Nicotinamide adenine dinucleotide phosphate  (cytosol)
   Genes: F984_RS04460 or F984_RS13620 or F984_RS14305 or F984_RS08650 or F984_RS11470 or F984_RS07275

77. 3-oxoacyl-[acyl-carrier-protein] synthase (n-C6:0), EC 2.3.1.41
   Butyryl-ACP (n-C4:0ACP) + proton + Malonyl-[acyl-carrier protein] -> 3-Oxohexanoyl-[acyl-carrier protein] + acyl carrier protein + Carbon dioxide  (cytosol)
   Genes: (F984_RS12520 and unknown gene) or (F984_RS14100 or F984_RS17815)

78. 3-oxoacyl-[acyl-carrier-protein] reductase (n-C6:0), EC 1.1.1.100
   3-Oxohexanoyl-[acyl-carrier protein] + proton + Nicotinamide adenine dinucleotide phosphate - reduced <-> (R)-3-Hydroxyhexanoyl-[acyl-carrier protein] + Nicotinamide adenine dinucleotide phosphate  (cytosol)
   Genes: F984_RS04460 or F984_RS08650 or F984_RS14305 or F984_RS13620 or F984_RS07275 or F984_RS11470

79. 3-hydroxyacyl-[acyl-carrier-protein] dehydratase (n-C6:0), EC 4.2.1.59
   (R)-3-Hydroxyhexanoyl-[acyl-carrier protein] -> Water + trans-Hex-2-enoyl-[acyl-carrier protein]  (cytosol)

80. enoyl-[acyl-carrier-protein] reductase (NADH) (n-C6:0), EC 1.3.1.9
   proton + Nicotinamide adenine dinucleotide - reduced + trans-Hex-2-enoyl-[acyl-carrier protein] -> Hexanoyl-ACP (n-C6:0ACP) + Nicotinamide adenine dinucleotide  (cytosol)
   Genes: F984_RS15720

81. 3-oxoacyl-[acyl-carrier-protein] synthase (n-C8:0), EC 2.3.1.41
   proton + Hexanoyl-ACP (n-C6:0ACP) + Malonyl-[acyl-carrier protein] -> 3-Oxooctanoyl-[acyl-carrier protein] + acyl carrier protein + Carbon dioxide  (cytosol)
   Genes: (unknown gene and F984_RS12520) or (F984_RS14100 or F984_RS17815)

82. 3-oxoacyl-[acyl-carrier-protein] reductase (n-C8:0), EC 1.1.1.100
   3-Oxooctanoyl-[acyl-carrier protein] + proton + Nicotinamide adenine dinucleotide phosphate - reduced <-> (R)-3-Hydroxyoctanoyl-[acyl-carrier protein] + Nicotinamide adenine dinucleotide phosphate  (cytosol)
   Genes: F984_RS04460 or F984_RS11470 or F984_RS07275 or F984_RS14305 or F984_RS13620 or F984_RS08650

83. 3-hydroxyacyl-[acyl-carrier-protein] dehydratase (n-C8:0), EC 4.2.1.59
   (R)-3-Hydroxyoctanoyl-[acyl-carrier protein] -> Water + trans-Oct-2-enoyl-[acyl-carrier protein]  (cytosol)

84. enoyl-[acyl-carrier-protein] reductase (NADH) (n-C8:0), EC 1.3.1.9
   proton + Nicotinamide adenine dinucleotide - reduced + trans-Oct-2-enoyl-[acyl-carrier protein] -> Nicotinamide adenine dinucleotide + Octanoyl-ACP (n-C8:0ACP)  (cytosol)
   Genes: F984_RS15720

85. 6-methyl-heptanoyl-ACPmalonyl-[acyl-carrier-protein] C-acyltransferase (decarboxylating), EC 2.3.1.41
   6-methyl-heptanoyl-ACP + proton + Malonyl-[acyl-carrier protein] -> 8-methyl-3-oxo-nonanoyl-ACP + acyl carrier protein + Carbon dioxide  (cytosol)
   Genes: F984_RS12520 and unknown gene

86. 8-methyl-3-oxo-nonanoyl-ACPNADP+ oxidoreductase, EC 1.1.1.100
   8-methyl-3-oxo-nonanoyl-ACP + proton + Nicotinamide adenine dinucleotide phosphate - reduced <-> 8-methyl-3-hydroxy-nonanoyl-ACP + Nicotinamide adenine dinucleotide phosphate  (cytosol)
   Genes: F984_RS07275 or F984_RS11470 or F984_RS08650 or F984_RS13620 or F984_RS14305 or F984_RS04460

87. 8-methyl-nonanoyl-ACPmalonyl-[acyl-carrier-protein] C-acyltransferase (decarboxylating), EC 2.3.1.41
   8-methyl-nonanoyl-ACP + proton + Malonyl-[acyl-carrier protein] -> 10-methyl-3-oxo-undecanoyl-ACP + acyl carrier protein + Carbon dioxide  (cytosol)
   Genes: F984_RS12520 and unknown gene

88. 10-methyl-3-oxo-undecanoyl-ACPNADP+ oxidoreductase, EC 1.1.1.100
   10-methyl-3-oxo-undecanoyl-ACP + proton + Nicotinamide adenine dinucleotide phosphate - reduced <-> 10-methyl-3-hydroxy-undecanoyl-ACP + Nicotinamide adenine dinucleotide phosphate  (cytosol)
   Genes: F984_RS04460 or F984_RS11470 or F984_RS07275 or F984_RS14305 or F984_RS13620 or F984_RS08650

89. beta-ketoacyl-ACP synthase, EC 2.3.1.41
   Acetyl-ACP + proton + Malonyl-[acyl-carrier protein] -> acyl carrier protein + Acetoacetyl-ACP + Carbon dioxide  (cytosol)
   Genes: (unknown gene and F984_RS12520) or (F984_RS17815 or F984_RS14100)

90. 3-oxoacyl-[acyl-carrier-protein] reductase (n-C4:0), EC 1.1.1.100
   Acetoacetyl-ACP + proton + Nicotinamide adenine dinucleotide phosphate - reduced <-> (3R)-3-Hydroxyacyl-[acyl-carrier protein] + Nicotinamide adenine dinucleotide phosphate  (cytosol)
   Genes: F984_RS07275 or F984_RS11470 or F984_RS08650 or F984_RS13620 or F984_RS14305 or F984_RS04460

91. 3-hydroxyacyl-[acyl-carrier-protein] dehydratase (n-C4:0), EC 4.2.1.59
   (3R)-3-Hydroxyacyl-[acyl-carrier protein] -> But-2-enoyl-[acyl-carrier protein] + Water  (cytosol)

92. enoyl-[acyl-carrier-protein] reductase (NADH) (n-C4:0), EC 1.3.1.9
   But-2-enoyl-[acyl-carrier protein] + proton + Nicotinamide adenine dinucleotide - reduced -> Butyryl-ACP (n-C4:0ACP) + Nicotinamide adenine dinucleotide  (cytosol)
   Genes: F984_RS15720

93. 12-methyl-trans-tridec-2-enoyl-ACPNAD+ oxidoreductase (A-specific), EC 1.3.1.9
   12-methyl-trans-tridec-2-enoyl-ACP + proton + Nicotinamide adenine dinucleotide - reduced -> 12-methyl-tridecanoyl-ACP + Nicotinamide adenine dinucleotide  (cytosol)
   Genes: F984_RS15720

94. 14-methyl-trans-pentadec-2-enoyl-ACPNAD+ oxidoreductase (A-specific), EC 1.3.1.9
   14-methyl-trans-pentadec-2-enoyl-ACP + proton + Nicotinamide adenine dinucleotide - reduced -> 14-methyl-pentadecanoyl-ACP + Nicotinamide adenine dinucleotide  (cytosol)
   Genes: F984_RS15720

95. enoyl-[acyl-carrier-protein] reductase (NADH) (n-C16:0), EC 1.3.1.9
   proton + Nicotinamide adenine dinucleotide - reduced + trans-Hexadec-2-enoyl-[acyl-carrier protein] -> Nicotinamide adenine dinucleotide + Palmitoyl-ACP (n-C16:0ACP)  (cytosol)
   Genes: F984_RS15720

96. 4-methyl-trans-pent-2-enoyl-ACPNAD+ oxidoreductase (A-specific), EC 1.3.1.9
   4-methyl-trans-pent-2-enoyl-ACP + proton + Nicotinamide adenine dinucleotide - reduced -> 4-methyl-pentanoyl-ACP + Nicotinamide adenine dinucleotide  (cytosol)
   Genes: F984_RS15720

97. 6-methyl-trans-hept-2-enoyl-ACPNAD+ oxidoreductase (A-specific), EC 1.3.1.9
   6-methyl-trans-hept-2-enoyl-ACP + proton + Nicotinamide adenine dinucleotide - reduced -> 6-methyl-heptanoyl-ACP + Nicotinamide adenine dinucleotide  (cytosol)
   Genes: F984_RS15720

98. 8-methyl-trans-non-2-enoyl-ACPNAD+ oxidoreductase (A-specific), EC 1.3.1.9
   8-methyl-trans-non-2-enoyl-ACP + proton + Nicotinamide adenine dinucleotide - reduced -> 8-methyl-nonanoyl-ACP + Nicotinamide adenine dinucleotide  (cytosol)
   Genes: F984_RS15720

99. 3-hydroxyacyl-CoA dehydratase (3-hydroxyisobutyryl-CoA), EC 4.2.1.17
   2-Methylprop-2-enoyl-CoA + Water -> (S)-3-Hydroxyisobutyryl-CoA  (cytosol)
   Genes: F984_RS11355 or F984_RS04795 or F984_RS13695 or F984_RS16785 or F984_RS15340 or F984_RS17705

100. 2-Methylprop-2-enoyl-CoA (2-Methylbut-2-enoyl-CoA), EC 4.2.1.17
   2-methylcrotonoyl-CoA(4-) + Water <-> (2S,3S)-3-hydroxy-2-methylbutanoyl-CoA(4-)  (cytosol)
   Genes: (F984_RS15340 or F984_RS16785 or F984_RS17705 or F984_RS11355 or F984_RS13695 or F984_RS04795) or F984_RS21315

101. 3-hydroxyacyl-CoA dehydrogenase (2-Methylacetoacetyl-CoA), EC 1.1.1.35
   (2S,3S)-3-hydroxy-2-methylbutanoyl-CoA(4-) + Nicotinamide adenine dinucleotide <-> 2-methylacetoacetyl-CoA(4-) + proton + Nicotinamide adenine dinucleotide - reduced  (cytosol)
   Genes: (F984_RS16785 or F984_RS21315 or F984_RS12025 or F984_RS06785) and F984_RS21315

102. Fatty-Acid- Coenzyme A Ligase (Tetradecanoate), EC 6.2.1.3
   ATP + Coenzyme A + tetradecanoate (n-C14:0) -> AMP + Diphosphate + Tetradecanoyl-CoA (n-C14:0CoA)  (cytosol)
   Genes: F984_RS11235 or F984_RS17660 or F984_RS17255 or F984_RS16310

103. C160 Fatty Acid Activation, EC 6.2.1.3
   ATP + Coenzyme A + Hexadecanoate (n-C16:0) -> AMP + Palmitoyl-CoA (n-C16:0CoA) + Diphosphate  (cytosol)
   Genes: F984_RS17660 or F984_RS16310 or F984_RS17255 or F984_RS11235

104. Fatty-Acid- Coenzyme A Ligase (Hexadecenoate)
   ATP + Coenzyme A + Hexadecenoate (n-C16:1) <-> AMP + Hexadecenoyl-CoA (n-C16:1CoA) + Diphosphate  (cytosol)
   Genes: F984_RS11235 or F984_RS16310 or F984_RS17660 or F984_RS17255

105. C180 Fatty Acid Activation, EC 6.2.1.3
   ATP + Coenzyme A + octadecanoate (n-C18:0) -> AMP + Diphosphate + Stearoyl-CoA (n-C18:0CoA)  (cytosol)
   Genes: F984_RS17255 or F984_RS17660 or F984_RS16310 or F984_RS11235

106. C181 Fatty Acid Activation, EC 6.2.1.3
   ATP + Coenzyme A + octadecenoate (n-C18:1) -> AMP + Octadecenoyl-CoA (n-C18:1CoA) + Diphosphate  (cytosol)
   Genes: F984_RS11235 or F984_RS16310 or F984_RS17660 or F984_RS17255

107. fatty-acid--CoA ligase (ANTEISO15), EC 6.2.1.3
   ATP + Coenzyme A + Fatty acid (Anteiso-C15:0) <-> fa4coa,Anteiso-C15:0 CoA Anteisopentadecanoyl-CoA + AMP + Diphosphate  (cytosol)
   Genes: F984_RS17660 or F984_RS17255 or F984_RS16310 or F984_RS11235

108. fatty-acid--CoA ligase (ANTEISO17), EC 6.2.1.3
   ATP + Coenzyme A + Fatty acid (Anteiso-C17:0) <-> fa12coa,Anteiso-C17:0 CoA Anteisoheptadecanoyl-CoA + AMP + Diphosphate  (cytosol)
   Genes: F984_RS17660 or F984_RS16310 or F984_RS17255 or F984_RS11235

109. fatty-acid--CoA ligase (ISO14), EC 6.2.1.3
   ATP + Coenzyme A + Fatty acid (Iso-C14:0) <-> AMP + fa1coa,Iso-C14:0 CoA Isotetradecanoyl-CoA + Diphosphate  (cytosol)
   Genes: F984_RS16310 or F984_RS17660 or F984_RS17255 or F984_RS11235

110. fatty-acid--CoA ligase (ISO15), EC 6.2.1.3
   ATP + Coenzyme A + Fatty acid (Iso-C15:0) <-> AMP + fa3coa,Iso-C15:0 CoA Isopentadecanoyl-CoA + Diphosphate  (cytosol)
   Genes: F984_RS11235 or F984_RS16310 or F984_RS17660 or F984_RS17255

111. fatty-acid--CoA ligase (ISO16), EC 6.2.1.3
   ATP + Coenzyme A + Fatty acid (iso-C16:0) <-> AMP + fa6coa,Iso-C16:0 CoA Isohexadecanoyl-CoA + Diphosphate  (cytosol)
   Genes: F984_RS11235 or F984_RS17255 or F984_RS17660 or F984_RS16310

112. fatty-acid--CoA ligase (ISO17), EC 6.2.1.3
   ATP + Coenzyme A + Fatty acid (Iso-C17:0) <-> AMP + fa11coa, Iso-C17:0 CoA Isoheptadecanoyl-CoA + Diphosphate  (cytosol)
   Genes: F984_RS17255 or F984_RS17660 or F984_RS16310 or F984_RS11235

113. 3-hydroxyacyl-CoA dehydrogenase (acetoacetyl-CoA), EC 1.1.1.35
   Acetoacetyl-CoA + proton + Nicotinamide adenine dinucleotide - reduced <-> (S)-3-hydroxybutanoyl-CoA(4-) + Nicotinamide adenine dinucleotide  (cytosol)
   Genes: (F984_RS06785 or F984_RS12025 or F984_RS21315 or F984_RS16785) and F984_RS21315

114. 3-hydroxyacyl-CoA dehydratase (3-hydroxybutanoyl-CoA), EC 4.2.1.17
   (S)-3-hydroxybutanoyl-CoA(4-) <-> crotonoyl-CoA(4-) + Water  (cytosol)
   Genes: F984_RS16785 or F984_RS15340 or F984_RS17705 or F984_RS11355 or F984_RS13695 or F984_RS04795

115. 3-hydroxyacyl-CoA dehydrogenase (3-oxohexanoyl-CoA), EC 1.1.1.35
   3-Oxohexanoyl-CoA + proton + Nicotinamide adenine dinucleotide - reduced <-> (S)-3-Hydroxyhexanoyl-CoA + Nicotinamide adenine dinucleotide  (cytosol)
   Genes: F984_RS21315 and (F984_RS21315 or F984_RS16785 or F984_RS06785 or F984_RS12025)

116. 3-hydroxyacyl-CoA dehydrogenase (3-oxooctanoyl-CoA), EC 1.1.1.35
   3-Oxooctanoyl-CoA + proton + Nicotinamide adenine dinucleotide - reduced <-> (S)-3-Hydroxyoctanoyl-CoA + Nicotinamide adenine dinucleotide  (cytosol)
   Genes: F984_RS21315 and (F984_RS12025 or F984_RS06785 or F984_RS21315 or F984_RS16785)

117. 3-hydroxyacyl-CoA dehydratase (3-hydroxyoctanoyl-CoA), EC 4.2.1.17
   (S)-3-Hydroxyoctanoyl-CoA <-> Water + trans-Oct-2-enoyl-CoA  (cytosol)
   Genes: F984_RS16785 or F984_RS15340 or F984_RS17705 or F984_RS11355 or F984_RS04795 or F984_RS13695

118. acyl-CoA dehydrogenase (octanoyl-CoA), reversed, EC 1.3.8.7, 1.3.8.8
   proton + Nicotinamide adenine dinucleotide - reduced + trans-Oct-2-enoyl-CoA -> Nicotinamide adenine dinucleotide + Octanoyl-CoA (n-C8:0CoA)  (cytosol)
   Genes: F984_RS08585 or F984_RS17670 or F984_RS20500 or F984_RS05680

119. 3-hydroxyacyl-CoA dehydrogenase (3-oxodecanoyl-CoA), EC 1.1.1.35
   3-Oxodecanoyl-CoA + proton + Nicotinamide adenine dinucleotide - reduced <-> (S)-3-Hydroxydecanoyl-CoA + Nicotinamide adenine dinucleotide  (cytosol)
   Genes: (F984_RS06785 or F984_RS12025 or F984_RS16785 or F984_RS21315) and F984_RS21315

120. 3-hydroxyacyl-CoA dehydratase (3-hydroxydecanoyl-CoA), EC 4.2.1.17
   (S)-3-Hydroxydecanoyl-CoA <-> trans-Dec-2-enoyl-CoA + Water  (cytosol)
   Genes: F984_RS11355 or F984_RS04795 or F984_RS13695 or F984_RS15340 or F984_RS16785 or F984_RS17705

121. acyl-CoA dehydrogenase (decanoyl-CoA), reversed, EC 1.3.8.7, 1.3.8.8
   trans-Dec-2-enoyl-CoA + proton + Nicotinamide adenine dinucleotide - reduced -> Decanoyl-CoA (n-C10:0CoA) + Nicotinamide adenine dinucleotide  (cytosol)
   Genes: F984_RS08585 or F984_RS05680 or F984_RS17670 or F984_RS20500

122. 3-hydroxyacyl-CoA dehydrogenase (3-oxododecanoyl-CoA), EC 1.1.1.35
   3-Oxododecanoyl-CoA + proton + Nicotinamide adenine dinucleotide - reduced <-> (S)-3-Hydroxydodecanoyl-CoA + Nicotinamide adenine dinucleotide  (cytosol)
   Genes: (F984_RS06785 or F984_RS12025 or F984_RS21315 or F984_RS16785) and F984_RS21315

123. 3-hydroxyacyl-CoA dehydratase (3-hydroxydodecanoyl-CoA), EC 4.2.1.17
   (S)-3-Hydroxydodecanoyl-CoA <-> trans-Dodec-2-enoyl-CoA + Water  (cytosol)
   Genes: F984_RS17705 or F984_RS16785 or F984_RS15340 or F984_RS04795 or F984_RS13695 or F984_RS11355

124. acyl-CoA dehydrogenase (dodecanoyl-CoA), reversed, EC 1.3.8.7, 1.3.8.8
   trans-Dodec-2-enoyl-CoA + proton + Nicotinamide adenine dinucleotide - reduced -> Dodecanoyl-CoA (n-C12:0CoA) + Nicotinamide adenine dinucleotide  (cytosol)
   Genes: F984_RS20500 or F984_RS17670 or F984_RS05680 or F984_RS08585

125. 3-hydroxyacyl-CoA dehydrogenase (3-oxotetradecanoyl-CoA), EC 1.1.1.35
   3-Oxotetradecanoyl-CoA + proton + Nicotinamide adenine dinucleotide - reduced <-> (S)-3-Hydroxytetradecanoyl-CoA + Nicotinamide adenine dinucleotide  (cytosol)
   Genes: F984_RS21315 and (F984_RS06785 or F984_RS12025 or F984_RS16785 or F984_RS21315)

126. 3-hydroxyacyl-CoA dehydratase (3-hydroxytetradecanoyl-CoA), EC 4.2.1.17
   (S)-3-Hydroxytetradecanoyl-CoA <-> Water + trans-Tetradec-2-enoyl-CoA  (cytosol)
   Genes: F984_RS11355 or F984_RS04795 or F984_RS13695 or F984_RS15340 or F984_RS16785 or F984_RS17705

127. acyl-CoA dehydrogenase (tetradecanoyl-CoA), reversed, EC 1.3.8.7, 1.3.8.8
   proton + Nicotinamide adenine dinucleotide - reduced + trans-Tetradec-2-enoyl-CoA -> Nicotinamide adenine dinucleotide + Tetradecanoyl-CoA (n-C14:0CoA)  (cytosol)
   Genes: F984_RS05680 or F984_RS17670 or F984_RS20500 or F984_RS08585

128. 3-hydroxyacyl-CoA dehydrogenase (3-oxohexadecanoyl-CoA), EC 1.1.1.35
   3-oxopalmitoyl-CoA(4-) + proton + Nicotinamide adenine dinucleotide - reduced <-> (S)-3-Hydroxyhexadecanoyl-CoA + Nicotinamide adenine dinucleotide  (cytosol)
   Genes: F984_RS21315 and (F984_RS06785 or F984_RS12025 or F984_RS16785 or F984_RS21315)

129. 3-hydroxyacyl-CoA dehydratase (3-hydroxyhexadecanoyl-CoA), EC 4.2.1.17
   (S)-3-Hydroxyhexadecanoyl-CoA <-> Water + trans-Hexadec-2-enoyl-CoA  (cytosol)
   Genes: F984_RS17705 or F984_RS16785 or F984_RS15340 or F984_RS04795 or F984_RS13695 or F984_RS11355

130. acyl-CoA dehydrogenase (hexadecanoyl-CoA), irreversible, EC 1.3.8.7, 1.3.8.8
   proton + trans-Hexadec-2-enoyl-CoA + Nicotinamide adenine dinucleotide - reduced -> Nicotinamide adenine dinucleotide + Palmitoyl-CoA (n-C16:0CoA)  (cytosol)
   Genes: F984_RS20500 or F984_RS17670 or F984_RS05680 or F984_RS08585

131. 3-hydroxyadipyl-CoA dehydrogenase (NADH), EC 1.1.1.35
   (3S)-3-Hydroxyadipyl-CoA + Nicotinamide adenine dinucleotide -> proton + Nicotinamide adenine dinucleotide - reduced + 3-Oxoadipyl-CoA  (cytosol)
   Genes: (F984_RS12025 or F984_RS06785 or F984_RS21315 or F984_RS16785) and F984_RS21315

Genes: F984_RS04460, F984_RS13620, F984_RS14305, F984_RS08650, F984_RS11470, F984_RS07275, F984_RS12520, F984_RS14100, F984_RS17815, F984_RS08585, F984_RS17670, F984_RS20500, F984_RS05680, F984_RS15720, F984_RS16785, F984_RS15340, F984_RS17705, F984_RS11355, F984_RS13695, F984_RS04795, F984_RS21315, F984_RS11235, F984_RS17660, F984_RS17255, F984_RS16310, F984_RS06785, F984_RS12025

Subsystem: Fatty acid synthesis